One subsystem of The Consensus Genome-Scale Metabolic Model of Yeast (hongzhonglu/digital_cell_course), a genome-scale metabolic model of Saccharomyces cerevisiae S288C: 7 reactions and 18 genes.

1. alpha 1,2-mannosyltransferase, EC 2.4.1.-
   beta-D-mannosyldiacetylchitobiosyldiphosphodolichol + GDP-alpha-D-mannose + H+ -> alpha-D-mannosyl-beta-D-mannosyldiacetylchitobiosyldiphosphodolichol + GDP  (Golgi)
   Genes: KTR4 or KTR3 or KRE2 or YUR1 or KTR2 or KTR5 or KTR1 or KTR6
   Evidence: PMID 14752117, 21623372, 8631921, 9020857
   Note: model.S(604,171) curated (PR #222)

2. dolichyl-phosphate D-mannosyltransferase, EC 2.4.1.83
   dolichyl phosphate [cytoplasm] + GDP-alpha-D-mannose [cytoplasm] -> dolichyl D-mannosyl phosphate [endoplasmic reticulum] + GDP [cytoplasm] + H+ [cytoplasm]
   Genes: DPM1
   Note: model.S(601,318) curated (PR #222)

3. dolichyl-phosphate-mannose--protein mannosyltransferase, EC 2.4.1.109
   dolichyl D-mannosyl phosphate -> dolichyl phosphate + mannan  (endoplasmic reticulum)
   Genes: (PMT2 and PMT1) or PMT5 or PMT4 or PMT3
   Note: model.S(602,319) curated (PR #222)

4. Dolichyl-diphosphate phosphohydrolase, EC 3.6.1.43
   H+ + H2O + Dolichyl diphosphate <-> dolichyl phosphate + phosphate  (endoplasmic reticulum)
   Genes: CAX4
   Note: added after new annotation (PR #142) | model.S(602,3615) curated (PR #222)

5. dolichyl beta-D-glucosyl phosphate:D-Glc-alpha-(1->3)-D-Glc-alpha-(1->3)-D-Man-alpha-(1->2)-D-Man-alpha-(1->2)-D-Man-alpha-(1->3)-[D-Man-alpha-(1->2)-D-Man-alpha-(1->3)-[D-Man-alpha-(1->2)-D-Man-alpha-(1->6)]-D-Man-alpha-(1->6)]-D-Man-beta-(1->4)-D-GlcNAc-beta-(1->4)-D-GlcNAc-diphosphodolichol alpha-1,2-glucosyltransferase, EC 2.4.1.256
   H+ + Dolichyl beta-D-glucosyl phosphate + G10599 <-> dolichyl phosphate + G00008  (endoplasmic reticulum)
   Genes: DIE2
   Note: added after new annotation (PR #142) | model.S(602,3618) curated (PR #222)

6. dolichyl beta-D-glucosyl phosphate:D-Glc-alpha-(1->3)-D-Man-alpha-(1->2)-D-Man-alpha-(1->2)-D-Man-alpha-(1->3)-[D-Man-alpha-(1->2)-D-Man-alpha-(1->3)-[D-Man-alpha-(1->2)-D-Man-alpha-(1->6)]-D-Man-alpha-(1->6)]-D-Man-beta-(1->4)-D-GlcNAc-beta-(1->4)-D-GlcNAc-diphosphodolichol alpha-1,3-glucosyltransferase, EC 2.4.1.265
   H+ + Dolichyl beta-D-glucosyl phosphate + G10598 <-> dolichyl phosphate + G10599  (endoplasmic reticulum)
   Genes: ALG8
   Note: added after new annotation (PR #142) | model.S(602,3682) curated (PR #222)

7. Mannosyl-oligosaccharide glucosidase (EC 3.2.1.106) (Processing A-glucosidase I) (Glucosidase I)
   H2O + G00009 <-> G00171 + D-glucose  (endoplasmic reticulum)
   Genes: CWH41
   Note: added after new annotation (PR #142)

Subsystem: N-glycan biosynthesis